Phenylalanine, tyrosine and tryptophan biosynthesis in Mycobacterium paratuberculosis (strain ATCC BAA-968 / K-10)
Subsystem of Path2Models BMID000000141884, a genome-scale metabolic model of Mycobacterium paratuberculosis (strain ATCC BAA-968 / K-10). It holds 29 reactions and 20 genes.
The model assigns no subsystems; reactions are grouped by the KEGG pathway of their KEGG reaction, so a group may be only a fragment of its pathway. Arrows are two-way because the pipeline did not curate directions.

1. L-serine hydro-lyase [adding 1-C-(indol-3-yl)glycerol 3-phosphate; L-tryptophan and glyceraldehyde-3-phosphate-forming], EC 4.2.1.20
   H2O + D-glyceraldehyde 3-phosphate + L-tryptophan zwitterion <=> L-serine + (1S,2R)-1-C-(indol-3-yl)glycerol 3-phosphate(2-)  (intracellular)
   Genes: MAP1306 or MAP1307

2. (1S,2R)-1-C-(indol-3-yl)glycerol 3-phosphate D-glyceraldehyde-3-phosphate-lyase, EC 4.1.2.8, 4.2.1.20
   indole + D-glyceraldehyde 3-phosphate <=> (1S,2R)-1-C-(indol-3-yl)glycerol 3-phosphate(2-)  (intracellular)
   Genes: MAP1307

3. 1-(2-Carboxyphenylamino)-1-deoxy-D-ribulose-5-phosphate carboxy-lyase(cyclizing), EC 4.1.1.48
   H(+) + 1-(2-carboxylatophenylamino)-1-deoxy-D-ribulose 5-phosphate(3-) <=> CO(2) + H2O + (1S,2R)-1-C-(indol-3-yl)glycerol 3-phosphate(2-)  (intracellular)
   Genes: MAP1305

4. prephenate hydro-lyase (decarboxylating; phenylpyruvate-forming), EC 1.3.1.12, 4.2.1.51, 4.2.1.91
   H(+) + prephenate <=> CO(2) + H2O + keto-phenylpyruvate  (intracellular)
   Genes: MAP0193

5. L-arogenate hydro-lyase (decarboxylating; L-phenylalanine-forming), EC 4.2.1.51, 4.2.1.91
   H(+) + L-arogenate(1-) <=> CO(2) + H2O + L-phenylalanine  (intracellular)
   Genes: MAP0193

6. Prephenate:NAD+ oxidoreductase(decarboxylating), EC 1.3.1.12, 1.3.1.43, 1.3.1.52
   prephenate + NAD(+) <=> NADH(2-) + CO(2) + 3-(4-hydroxyphenyl)pyruvate  (intracellular)
   Genes: MAP0277c

7. L-tyrosine:2-oxoglutarate aminotransferase, EC 2.6.1.1, 2.6.1.5, 2.6.1.57, 2.6.1.9
   2-oxoglutarate + L-tyrosine zwitterion <=> 3-(4-hydroxyphenyl)pyruvate + L-glutamate  (intracellular)
   Genes: MAP0252c or MAP1294 or MAP1983c

8. Prephenate:NADP+ oxidoreductase(decarboxylating), EC 1.3.1.13, 1.3.1.43
   CO(2) + 3-(4-hydroxyphenyl)pyruvate + NADPH <=> NADP(+) + prephenate  (intracellular)
   Genes: MAP0277c

9. Shikimate:NADP+ 3-oxidoreductase, EC 1.1.1.25, 1.1.1.282
   H(+) + NADPH + 3-Dehydroshikimate <=> NADP(+) + shikimate  (intracellular)
   Genes: MAP1080

10. ATP:shikimate 3-phosphotransferase, EC 2.7.1.71
   H(+) + 3-phosphoshikimate + ADP <=> ATP + shikimate  (intracellular)
   Genes: MAP1092

11. Shikimate:pyrroloquinoline-quinone 3-oxidoreductase, EC 1.1.5.8, 1.1.99.25
   3-Dehydroshikimate + pyrroloquinoline quinol(3-) <=> pyrroloquinoline quinone + shikimate  (intracellular)
   Genes: MAP1080

12. shikimate:NAD+ 3-oxidoreductase, EC 1.1.1.-, 1.1.1.25, 1.1.1.282
   H(+) + NADH(2-) + 3-Dehydroshikimate <=> shikimate + NAD(+)  (intracellular)
   Genes: MAP1080

13. L-phenylalanine:NAD+ oxidoreductase (deaminating), EC 1.4.1.20, 1.4.1.9
   H2O + NAD(+) + L-phenylalanine <=> H(+) + NADH(2-) + NH4(+) + keto-phenylpyruvate  (intracellular)
   Genes: MAP0252c or MAP1294 or MAP1983c

14. chorismate pyruvate-lyase (amino-accepting; anthranilate-forming), EC 4.1.3.27
   H(+) + anthranilate + H2O + pyruvate <=> NH4(+) + chorismate(2-)  (intracellular)
   Genes: MAP1303

15. 5-O-(1-Carboxyvinyl)-3-phosphoshikimate phosphate-lyase (chorismate-forming), EC 4.2.3.5
   chorismate(2-) + phosphate <=> 5-O-(1-carboxylatovinyl)-3-phosphonatoshikimate  (intracellular)
   Genes: MAP1091

16. Phosphoenolpyruvate:3-phosphoshikimate 5-O-(1-carboxyvinyl)-transferase, EC 2.5.1.19
   3-phosphoshikimate + phosphoenolpyruvate <=> 5-O-(1-carboxylatovinyl)-3-phosphonatoshikimate + phosphate  (intracellular)
   Genes: MAP3334

17. Chorismate pyruvate-lyase (amino-accepting), EC 4.1.3.27
   H(+) + anthranilate + pyruvate + L-glutamate <=> chorismate(2-) + L-glutamine zwitterion  (intracellular)
   Genes: MAP1303

18. Chorismate pyruvatemutase, EC 5.4.99.5
   chorismate(2-) <=> prephenate  (intracellular)
   Genes: MAP0892c or MAP1608c

19. L-Phenylalanine:oxygen oxidoreductase (deaminating), EC 1.4.3.2
   H2O + dioxygen + L-phenylalanine <=> NH4(+) + keto-phenylpyruvate + hydrogen peroxide  (intracellular)
   Genes: MAP0252c or MAP1294 or MAP1983c

20. L-Tyrosine:oxygen oxidoreductase (deaminating), EC 1.4.3.2
   H(+) + H2O + dioxygen + L-tyrosine zwitterion <=> H(+) + NH4(+) + 3-(4-hydroxyphenyl)pyruvate + hydrogen peroxide  (intracellular)
   Genes: MAP0252c or MAP1294 or MAP1983c

21. L-tyrosine:pyruvate aminotransferase, EC 2.6.1.58
   pyruvate + L-tyrosine zwitterion <=> 3-(4-hydroxyphenyl)pyruvate + L-alanine zwitterion  (intracellular)
   Genes: MAP0252c or MAP1294 or MAP1983c

22. L-phenylalanine:pyruvate aminotransferase, EC 2.6.1.58
   pyruvate + L-phenylalanine <=> keto-phenylpyruvate + L-alanine zwitterion  (intracellular)
   Genes: MAP0252c or MAP1294 or MAP1983c

23. L-Phenylalanine:2-oxoglutarate aminotransferase, EC 2.6.1.1, 2.6.1.24, 2.6.1.42, 2.6.1.5, 2.6.1.57, 2.6.1.58, 2.6.1.60, 2.6.1.7, 2.6.1.9
   2-oxoglutarate + L-phenylalanine <=> keto-phenylpyruvate + L-glutamate  (intracellular)
   Genes: MAP0252c or MAP1294 or MAP1983c

24. L-serine hydro-lyase (adding indole; L-tryptophan-forming), EC 4.2.1.122, 4.2.1.20
   H2O + L-tryptophan zwitterion <=> indole + L-serine  (intracellular)
   Genes: MAP1306 or MAP1307

25. Phosphoenolpyruvate:D-erythrose-4-phosphate C-(1-carboxyvinyl)transferase (phosphate hydrolysing, 2-carboxy-2-oxoethyl-forming), EC 2.5.1.54, 4.1.2.15
   H2O + D-erythrose 4-phosphate(2-) + phosphoenolpyruvate <=> 7-phospho-2-dehydro-3-deoxy-D-arabino-heptonate + phosphate  (intracellular)
   Genes: MAP1916c

26. 2-Dehydro-3-deoxy-D-arabino-heptonate 7-phosphate phosphate-lyase (cyclyzing), EC 4.2.3.4, 4.6.1.3
   (-)-3-dehydroquinate + phosphate <=> 7-phospho-2-dehydro-3-deoxy-D-arabino-heptonate  (intracellular)
   Genes: MAP1093

27. N-(5-Phospho-D-ribosyl)anthranilate:pyrophosphate phosphoribosyl-transferase, EC 2.4.2.18
   anthranilate + 5-phosphoribosyl diphosphate <=> diphosphate(3-) + N-(5-phosphonato-beta-D-ribosyl)anthranilate  (intracellular)
   Genes: MAP1931c

28. N-(5-Phospho-beta-D-ribosyl)anthranilate ketol-isomerase, EC 5.3.1.24
   N-(5-phosphonato-beta-D-ribosyl)anthranilate <=> 1-(2-carboxylatophenylamino)-1-deoxy-D-ribulose 5-phosphate(3-)  (intracellular)
   Genes: MAP1297

29. 3-Dehydroquinate hydro-lyase, EC 4.2.1.10
   H2O + 3-Dehydroshikimate <=> (-)-3-dehydroquinate  (intracellular)
   Genes: MAP1094

Genes: MAP1306, MAP1307, MAP0252c, MAP1294, MAP1983c, MAP1916c, MAP1091, MAP1305, MAP1297, MAP1931c, MAP1303, MAP0892c, MAP1608c, MAP0193, MAP0277c, MAP3334, MAP1092, MAP1080, MAP1094, MAP1093